AedesFastafaa_SEED_model (natJimenez/eukaryo_methods): Fatty acid biosynthesis
Organism: an organism or community that the file does not name
25 reactions.
The model file names no subsystems; reactions are grouped by the subsystem or pathway that their identifiers have in BiGG, VMH, KEGG or MetaCyc, so a group may be only a fragment of its pathway.

1. Acetyl-CoA:carbon-dioxide ligase (ADP-forming) (rxn00533_c0), EC 6.4.1.2
   ATP + Acetyl-CoA + H2CO3 <-> ADP + Phosphate + H+ + Malonyl-CoA  (cytosol_0)
   Genes: unknown gene

2. Acetyl-CoA:carbon-dioxide ligase (ADP-forming) (rxn00533_d0), EC 6.4.1.2
   ATP + Acetyl-CoA + H2CO3 <-> ADP + Phosphate + H+ + Malonyl-CoA  (stroma_0)
   Genes: unknown gene

3. Malonyl CoA acyl carrier protein S malonyltransferase d0 (rxn05465_d0), EC 2.3.1.39, 2.3.1.85, 2.3.1.86
   H+ + Malonyl-CoA + ACP <-> CoA + Malonyl-acyl-carrierprotein-  (stroma_0)
   Genes: unknown gene

4. Octanoyl acyl carrier protein malonyl acyl carrier protein C acyltransferase decarboxylating d0 (rxn05343_d0), EC 2.3.1.179, 2.3.1.180, 2.3.1.41
   Octanoyl-ACP + Malonyl-acyl-carrierprotein- -> CO2 + 3-oxodecanoyl-acp + ACP  (stroma_0)
   Genes: unknown gene

5. (3R)-3-Hydroxydecanoyl-[acyl-carrier-protein]:NADP+ oxidoreductase (rxn05338_d0), EC 1.1.1.100, 2.3.1.85, 2.3.1.86
   NADPH + H+ + 3-oxodecanoyl-acp -> NADP + (R)-3-Hydroxydecanoyl-[acyl-carrier protein]  (stroma_0)
   Genes: unknown gene

6. dodecanoyl acyl carrier protein malonyl acyl carrier protein C acyltransferase decarboxylating d0 (rxn05345_d0), EC 2.3.1.179, 2.3.1.180, 2.3.1.41
   Dodecanoyl-ACP + Malonyl-acyl-carrierprotein- -> CO2 + 3-oxotetradecanoyl-acp + ACP  (stroma_0)
   Genes: unknown gene

7. 3R 3 Hydroxytetradecanoyl acyl carrier protein NADP plus oxidoreductase d0 (rxn05342_d0), EC 1.1.1.100, 2.3.1.85, 2.3.1.86
   NADP + HMA <-> NADPH + 3-oxotetradecanoyl-acp  (stroma_0)
   Genes: unknown gene

8. butyryl acyl carrier protein malonyl acyl carrier protein C acyltransferase decarboxylating d0 (rxn05346_d0), EC 2.3.1.179, 2.3.1.180, 2.3.1.41
   Butyryl-ACP + Malonyl-acyl-carrierprotein- -> CO2 + 3-Oxohexanoyl-[acp] + ACP  (stroma_0)
   Genes: unknown gene

9. (3R)-3-Hydroxyhexanoyl-[acyl-carrier-protein]:NADP+ oxidoreductase (rxn05337_d0), EC 1.1.1.100, 2.3.1.85, 2.3.1.86
   NADP + D-3-Hydroxyhexanoyl-[acp] <-> NADPH + 3-Oxohexanoyl-[acp]  (stroma_0)
   Genes: unknown gene

10. Decanoyl acyl carrier protein malonyl acyl carrier protein C acyltransferase decarboxylating d0 (rxn05348_d0), EC 2.3.1.179, 2.3.1.180, 2.3.1.41
   Decanoyl-ACP + Malonyl-acyl-carrierprotein- -> CO2 + 3-oxododecanoyl-acp + ACP  (stroma_0)
   Genes: unknown gene

11. (3R)-3-Hydroxydodecanoyl-[acyl-carrier-protein]:NADP+ oxidoreductase (rxn05340_d0), EC 1.1.1.100, 2.3.1.85, 2.3.1.86
   NADP + D-3-Hydroxydodecanoyl-[acp] <-> NADPH + 3-oxododecanoyl-acp  (stroma_0)
   Genes: unknown gene

12. hexanoyl acyl carrier protein malonyl acyl carrier protein C acyltransferase decarboxylating d0 (rxn05350_d0), EC 2.3.1.179, 2.3.1.180, 2.3.1.41
   H+ + Hexanoyl-ACP + Malonyl-acyl-carrierprotein- -> CO2 + 3-oxooctanoyl-acp + ACP  (stroma_0)
   Genes: unknown gene

13. FabH_d0 (rxn08766_d0), EC 2.3.1.180
   Acetyl-CoA + Malonyl-acyl-carrierprotein- -> CoA + CO2 + Acetoacetyl-ACP  (stroma_0)
   Genes: unknown gene

14. Palmitate:CoA ligase (AMP-forming) (rxn00947_d0), EC 6.2.1.3
   ATP + CoA + Palmitate -> PPi + AMP + H+ + Palmitoyl-CoA  (stroma_0)
   Genes: unknown gene

15. Palmitate:CoA ligase (AMP-forming) (rxn00947_r0), EC 6.2.1.3
   ATP + CoA + Palmitate -> PPi + AMP + H+ + Palmitoyl-CoA  (endoplasmic_Reticulum_0)
   Genes: unknown gene

16. Palmitate:CoA ligase (AMP-forming) (rxn00947_x0), EC 6.2.1.3
   ATP + CoA + Palmitate -> PPi + AMP + H+ + Palmitoyl-CoA  (peroxisome_0)
   Genes: unknown gene

17. Octanoyl acyl carrier protein malonyl CoA C acyltransferasedecarboxylating oxoacyl and enoyl reducing d0 (rxn05325_d0), EC 1.3.1.9, 2.3.1.86
   NADH + H+ + (2E)-Octenoyl-[acp] -> NAD + Octanoyl-ACP  (stroma_0)
   Genes: unknown gene

18. (3R)-3-Hydroxybutanoyl-[acyl-carrier-protein] hydro-lyase (rxn05330_d0), EC 2.3.1.85, 2.3.1.86, 4.2.1.58
   D-3-Hydroxyhexanoyl-[acp] <-> H2O + (2E)-Hexenoyl-[acp]  (stroma_0)
   Genes: unknown gene

19. Hexanoyl acyl carrier protein malonyl CoA C acyltransferasedecarboxylating oxoacyl and enoyl reducing d0 (rxn05326_d0), EC 1.3.1.9, 2.3.1.86
   NADH + H+ + (2E)-Hexenoyl-[acp] -> NAD + Hexanoyl-ACP  (stroma_0)
   Genes: unknown gene

20. (3R)-3-Hydroxybutanoyl-[acyl-carrier-protein] hydro-lyase (rxn05331_d0), EC 2.3.1.85, 2.3.1.86, 4.2.1.58
   D-3-Hydroxydodecanoyl-[acp] <-> H2O + (2E)-Dodecenoyl-[acp]  (stroma_0)
   Genes: unknown gene

21. Dodecanoyl acyl carrier protein malonyl CoA C acyltransferasedecarboxylating oxoacyl and enoyl reducing d0 (rxn05324_d0), EC 1.3.1.9, 2.3.1.86
   NADH + 2 H+ + (2E)-Dodecenoyl-[acp] -> NAD + Dodecanoyl-ACP  (stroma_0)
   Genes: unknown gene

22. Dodecanoyl-[acyl-carrier-protein] hydrolase (rxn06556_d0), EC 3.1.2.14, 3.1.2.21
   H2O + Dodecanoyl-ACP -> H+ + ddca + ACP  (stroma_0)
   Genes: unknown gene

23. (3R)-3-Hydroxypalmitoyl-[acyl-carrier-protein] hydro-lyase (rxn05335_d0), EC 2.3.1.85, 2.3.1.86, 4.2.1.59
   HMA <-> H2O + (2E)-Tetradecenoyl-[acp]  (stroma_0)
   Genes: unknown gene

24. rxn07579 (rxn07579_d0), EC 1.3.1.-, 1.3.1.9
   NADH + H+ + (2E)-Octadecenoyl-[acp] -> NAD + Stearoyl-[acyl-carrier protein]  (stroma_0)
   Genes: unknown gene

25. rxn11700 (rxn11700_d0), EC 3.1.2.14
   H2O + Stearoyl-[acyl-carrier protein] -> H+ + ocdca + ACP  (stroma_0)
   Genes: unknown gene